One subsystem of AGORA2 Lachnobacterium bovis DSM 14045, a genome-scale metabolic model of Lachnobacterium bovis DSM 14045, version 2.01: 11 reactions and 12 genes.
Reactions are grouped by the subsystem they have in other AGORA2 strains.

- ATP + 5-Phospho-alpha-D-ribose 1-diphosphate -> Diphosphate + 1-(5-Phosphoribosyl)-ATP in the cytoplasm. ATP phosphoribosyltransferase (EC 2.4.2.17), encoded by BLV79_RS01390 or (BLV79_RS01395 and unknown gene).
- H2O + 1-(5-Phosphoribosyl)-ATP -> H+ + Diphosphate + 1-(5-Phosphoribosyl)-AMP in the cytoplasm. phosphoribosyl-ATP pyrophosphatase (EC 3.6.1.31), encoded by BLV79_RS01375 and BLV79_RS01375.
- H2O + 1-(5-Phosphoribosyl)-AMP -> 1-(5-Phosphoribosyl)-5-[(5-phosphoribosylamino)methylideneamino]imidazole-4-carboxamide in the cytoplasm. phosphoribosyl-AMP cyclohydrolase (EC 3.5.4.19), encoded by BLV79_RS01375 and BLV79_RS01375.
- 1-(5-Phosphoribosyl)-5-[(5-phosphoribosylamino)methylideneamino]imidazole-4-carboxamide <-> 5-[(5-phospho-1-deoxyribulos-1-ylamino)methylideneamino]-1-(5-phosphoribosyl)imidazole-4-carboxamide in the cytoplasm. 1-(5-phosphoribosyl)-5-[(5-phosphoribosylamino)methylideneamino)imidazole-4-carboxamide isomerase (EC 5.3.1.16), encoded by BLV79_RS07315 or BLV79_RS01375.
- L-glutamine + 5-[(5-phospho-1-deoxyribulos-1-ylamino)methylideneamino]-1-(5-phosphoribosyl)imidazole-4-carboxamide -> 5-Amino-1-(5-Phospho-D-ribosyl)imidazole-4-carboxamide + D-erythro-1-(Imidazol-4-yl)glycerol 3-phosphate + L-glutamate + H+ in the cytoplasm. Imidazole-glycerol-3-phosphate synthase (EC 2.4.2.-), encoded by BLV79_RS04260 and BLV79_RS04265.
- D-erythro-1-(Imidazol-4-yl)glycerol 3-phosphate -> H2O + 3-(Imidazol-4-yl)-2-oxopropyl phosphate in the cytoplasm. imidazoleglycerol-phosphate dehydratase (EC 4.2.1.19), encoded by BLV79_RS01380.
- 2-Oxoglutarate + L-Histidinol phosphate <-> L-glutamate + 3-(Imidazol-4-yl)-2-oxopropyl phosphate in the cytoplasm. Histidinol-phosphate aminotransferase (EC 2.6.1.9), encoded by BLV79_RS06770 and unknown gene.
- H2O + L-Histidinol phosphate -> L-Histidinol + phosphate in the cytoplasm. histidinol-phosphatase (EC 3.1.3.15), encoded by BLV79_RS02955 or BLV79_RS03885.
- L-Histidinol + NAD+ <-> H+ + L-Histidinal + NADH in the cytoplasm. L-histidinol:NAD+ oxidoreductase, encoded by BLV79_RS01385.
- H2O + L-Histidinal + NAD+ -> 2 H+ + L-histidine + NADH in the cytoplasm. L-histidinal:NAD+ oxidoreductase, encoded by BLV79_RS01385.
- H2O + imidazole-4-acetaldehyde + NAD+ -> 2 H+ + imidazol-4-ylacetate + NADH in the cytoplasm. Imidazole Acetaldeyde Dehydrogenase (EC 1.2.1.3), encoded by BLV79_RS03080.

Subsystem: Histidine metabolism